Nicotinate and nicotinamide metabolism in [Clostridium] symbiosum (metagenomic species pangenome msp_0086)
Subsystem of Gut microbiome atlas model msp_0086, a genome-scale metabolic model of [Clostridium] symbiosum (metagenomic species pangenome msp_0086). It holds 23 reactions.
The model file names no subsystems; reactions are grouped by the subsystem or pathway that their identifiers have in BiGG, VMH, KEGG or MetaCyc, so a group may be only a fragment of its pathway.

- H2O + NAD → AMP + Nicotinamide ribonucleotide in the cytosol. NAD+ phosphohydrolase (EC 3.6.1.22, 3.6.1.9), no gene assigned.
- ATP + Nicotinamide ribonucleotide ⇌ NAD + PPi in the cytosol. ATP:nicotinamide-nucleotide adenylyltransferase (EC 2.7.7.1, 2.7.7.18), no gene assigned.
- H2O + Nicotinamide ribonucleotide → NH3 + Nicotinate ribonucleotide in the cytosol. Nicotinamide-D-ribonucleotide amidohydrolase (EC 3.5.1.42), no gene assigned.
- PPi + Nicotinate ribonucleotide ⇌ H+ + PRPP + Niacin in the cytosol. Nicotinate D-ribonucleotide:pyrophosphate phosphoribosyltransferase (EC 2.4.2.11), no gene assigned.
- CO2 + PPi + Nicotinate ribonucleotide ⇌ 2 H+ + PRPP + Quinolinate in the cytosol. Nicotinate-nucleotide:pyrophosphate phosphoribosyltransferase (EC 2.4.2.19), no gene assigned.
- Phosphate + Nicotinate D-ribonucleoside ⇌ Niacin + Ribose 1-phosphate in the cytosol. Nicotinate D-ribonucleoside:orthophosphate ribosyltransferase (EC 2.4.2.1), no gene assigned.
- Phosphate + N-Ribosylnicotinamide ⇌ Nicotinamide + Ribose 1-phosphate in the cytosol. N-Ribosylnicotinamide:orthophosphate ribosyltransferase (EC 2.4.2.1), no gene assigned.
- H2O + Nicotinamide → NH3 + Niacin in the cytosol. Nicotinamide amidohydrolase (EC 3.5.1.19), no gene assigned.
- ATP + Nicotinate ribonucleotide ⇌ PPi + Deamido-NAD in the cytosol. ATP:nicotinamide-nucleotide adenylyltransferase (EC 2.7.7.1, 2.7.7.18), no gene assigned.
- H2O + ATP + L-Glutamine + Deamido-NAD → NAD + PPi + AMP + L-Glutamate in the cytosol. Deamido-NAD+:L-glutamine amido-ligase (AMP-forming) (EC 6.3.5.1), no gene assigned.
- H2O + Deamido-NAD → AMP + Nicotinate ribonucleotide in the cytosol. Deamino-NAD+ nucleotidohydrolase (EC 3.6.1.9, 3.6.1.22), no gene assigned.
- H2O + Nicotinate ribonucleotide → Phosphate + H+ + Nicotinate D-ribonucleoside in the cytosol. Nicotinate D-ribonucleotide phosphohydrolase (EC 3.1.3.5), no gene assigned.
- H2O + Nicotinamide ribonucleotide → Phosphate + H+ + N-Ribosylnicotinamide in the cytosol. Nicotinamide ribonucleotide phosphohydrolase (EC 3.1.3.5), no gene assigned.
- H2O + N-Ribosylnicotinamide → H+ + D-Ribose + Nicotinamide in the cytosol. N-Ribosylnicotinamide ribohydrolase (EC 3.2.2.1), no gene assigned.
- ATP + NAD → NADP + ADP in the cytosol. ATP:NAD+ 2'-phosphotransferase (EC 2.7.1.23), no gene assigned.
- O2 + L-Aspartate → H2O2 + H+ + Iminoaspartate in the cytosol. L-aspartate oxidase (EC 1.4.3.16), no gene assigned.
- Glycerone-phosphate + Iminoaspartate → 2 H2O + Phosphate + H+ + Quinolinate in the cytosol. quinolinate synthase (EC 2.5.1.72), no gene assigned.
- 2,3-Dimethylmalate → Pyruvate + Propionate in the cytosol. 2,3-Dimethylmalate pyruvate-lyase (EC 4.1.3.32), no gene assigned.
- NADPH + H+ + 6-Hydroxynicotinate → H2O + NADP + Niacin in the cytosol. nicotinate:NADP+ 6-oxidoreductase (hydroxylating) (EC 1.17.1.5), no gene assigned.
- 2,3-Dimethylmalate ⇌ H2O + Dimethylmaleic acid in the cytosol. 2,3-Dimethylmalate hydro-lyase (EC 4.2.1.85), no gene assigned.
- H2O + Maleamate → NH3 + Maleate in the cytosol. Pyrazinamidase (EC 3.5.1.-), no gene assigned.
- NADP + L-Aspartate → NADPH + 2 H+ + Iminoaspartate in the cytosol. L-aspartate:NADP+ oxidoreductase (deaminating) (EC 1.4.1.21), no gene assigned.
- NAD + L-Aspartate → NADH + 2 H+ + Iminoaspartate in the cytosol. L-aspartate:NAD+ oxidoreductase (deaminating) (EC 1.4.1.21), no gene assigned.